The Consensus Genome-Scale Metabolic Model of Yeast (cumbof/muODE): Propanoate metabolism
Organism: Saccharomyces cerevisiae S288C
4 reactions and 3 genes.

- H2O + oxaloacetate + propionyl-CoA → 2-methylcitrate + CoA + H+ in the mitochondrion. 2-methylcitrate synthase (EC 2.3.3.1), encoded by CIT3. PMID 16332871.
- 2-methylcitrate ⇌ (2S,3R)-3-hydroxybutane-1,2,3-tricarboxylic acid in the mitochondrion. aconitase (EC 4.2.1.79), encoded by PDH1. PMID 16332871.
- (2S,3R)-3-hydroxybutane-1,2,3-tricarboxylic acid → pyruvate + succinate in the mitochondrion. methylisocitrate lyase (EC 4.1.3.30), encoded by ICL2. PMID 16332871.
- dihydroxyacetone phosphate → methylglyoxal + phosphate in the cytoplasm. methylglyoxal synthase, no gene assigned.